One subsystem of AGORA 1.03 Prevotella loescheii DSM 19665 = JCM 12249 = ATCC 15930, a genome-scale metabolic model of Prevotella loescheii DSM 19665 = JCM 12249 = ATCC 15930: 18 reactions and 13 genes.

1. Amylomaltase (maltotriose), EC 2.4.1.25
   Maltose + maltotriose → D-glucose + Maltotetraose  (cytosol)
   Genes: g.29664.CDS.1159

2. beta-glucosidase (methyl-alpha-D-glucoside)
   Water + alpha-Methyl-D-glucoside ⇌ D-glucose + methanol  (cytosol)
   Genes: g.29664.CDS.221 or g.29664.CDS.1299 or g.29664.CDS.160 or g.29664.CDS.549

3. beta-glucosidase
   Water + beta-Methylglucoside ⇌ D-glucose + methanol  (cytosol)
   Genes: g.29664.CDS.160 or g.29664.CDS.549 or g.29664.CDS.1299 or g.29664.CDS.221

4. Amylomaltase (maltotetraose), EC 2.4.1.25
   Maltose + Maltotetraose → D-glucose + maltopentaose  (cytosol)
   Genes: g.29664.CDS.1159

5. Amylomaltase (maltopentaose), EC 2.4.1.25
   Maltose + maltopentaose → D-glucose + Maltohexaose  (cytosol)
   Genes: g.29664.CDS.1159

6. Amylomaltase (maltohexaose), EC 2.4.1.25
   Maltose + Maltohexaose → D-glucose + maltoheptaose  (cytosol)
   Genes: g.29664.CDS.1159

7. Alpha-Amylase, Extracellular (Strch1 -> Strch2)
   8 Water + starch, structure 1 (1,6-{7[1,4-Glc], 4[1,4-Glc]}) → 8 D-glucose + starch, structure 2 (1,6-{2[1,4-Glc], [1,4-Glc]})  (extracellular space)

8. Oligo-1, 6-Glucosidase (Strch2 ->Strch3), Extracellular
   Water + starch, structure 2 (1,6-{2[1,4-Glc], [1,4-Glc]}) → D-glucose + Maltose  (extracellular space)

9. Alpha-Amylase, Extracellular (Glygn2 -> Glygn4)
   glycogen, structure 2 (glycogenin-1,6-{7[1,4-Glc], 4[1,4-Glc]}) + 8 Water → 8 D-glucose + glycogen, structure 4 (glycogenin-1,6-{2[1,4-Glc], [1,4-Glc]})  (extracellular space)

10. Oligo-1, 6-Glucosidase (Glygn4 -> Glygn5), Extracellular
   glycogen, structure 4 (glycogenin-1,6-{2[1,4-Glc], [1,4-Glc]}) + Water → D-glucose + glycogen, structure 5 (glycogenin-2[1,4-Glc])  (extracellular space)

11. Glucoamylase, Extracellular (Glygn5 -> Malt)
   glycogen, structure 5 (glycogenin-2[1,4-Glc]) + Water → Tyr-194 of apo-glycogenin protein (primer for glycogen synthesis) + Maltose  (extracellular space)

12. 1,4-beta-D-Glucan glucohydrolase, EC 3.2.1.21, 3.2.1.74
   cellobiose + Water → 2 D-glucose  (cytosol)
   Genes: (g.29664.CDS.160 or g.29664.CDS.549 or g.29664.CDS.1299 or g.29664.CDS.221) or g.29664.CDS.491

13. 1,4-beta-D-Glucan glucohydrolase, reversible
   cellobiose + Water ⇌ 2 beta D-glucose  (cytosol)
   Genes: (g.29664.CDS.549 or g.29664.CDS.160 or g.29664.CDS.221 or g.29664.CDS.1299) or g.29664.CDS.1212 or g.29664.CDS.491

14. beta-fructofuranosidase, EC 3.2.1.26
   Water + Sucrose 6-phosphate → D-Fructose + D-Glucose 6-phosphate  (cytosol)
   Genes: g.29664.CDS.1341

15. glycogen phosphorylase
   Glycogen + hydrogenphosphate → D-Glucose 1-phosphate  (cytosol)
   Genes: g.29664.CDS.2190

16. 3 phospho D glyceroyl phosphate alpha D glucose 1 phosphate 6 phosphotransferase
   3-Phospho-D-glyceroyl phosphate + D-Glucose 1-phosphate ⇌ 3-Phospho-D-glycerate + Alpha-D-Glucose 1,6-bisphosphate  (cytosol)
   Genes: g.29664.CDS.2347

17. Alpha-Glucosidase, EC 3.2.1.20
   Water + Maltose → 2 D-glucose  (cytosol)
   Genes: g.29664.CDS.1518

18. maltose O-acetyltransferase, EC 2.3.1.79
   Acetyl-CoA + Maltose ⇌ Acetyl-maltose + Coenzyme A  (cytosol)
   Genes: g.29664.CDS.2104 or g.29664.CDS.2062

Subsystem: Starch and sucrose metabolism